One subsystem of MPB_bin_000002 (msysbio/microbetag), a genome-scale metabolic model of an organism or community that the file does not name: 5 reactions and 4 genes.
The model file names no subsystems; reactions are grouped by the subsystem or pathway that their identifiers have in BiGG, VMH, KEGG or MetaCyc, so a group may be only a fragment of its pathway.

1. UDP N acetylglucosamine diphosphorylase, EC 2.7.7.23
   N-Acetyl-D-glucosamine 1-phosphate + H+ + UTP ⇌ Diphosphate + UDP-N-acetyl-D-galactosamine  (cytosol)
   Genes: MPB_bin_000002_contig_000001_366
   MetaNetX MNXR105047

2. Glutamine synthetase, EC 6.3.1.2
   ATP + L-Glutamate + Ammonium → ADP + L-Glutamine + H+ + Phosphate  (cytosol)
   Genes: MPB_bin_000002_contig_000001_1605
   Rhea 16169, 16170; KEGG R00253; MetaNetX MNXR100024

3. Glutaminase, EC 1.4.1.13, 1.4.7.1, 3.5.1.2, 3.5.1.38, 4.3.3.6, 6.3.4.2, 6.3.5.2, 6.3.5.4, 6.3.5.5
   L-Glutamine + H2O → L-Glutamate + Ammonium  (cytosol)
   Genes: MPB_bin_000002_contig_000001_1584 or MPB_bin_000002_contig_000001_858
   Rhea 15889, 15890; KEGG R00256; MetaNetX MNXR100030

4. Glutamate synthase  NADH2, EC 1.4.1.14
   2-Oxoglutarate + L-Glutamine + H+ + Nicotinamide adenine dinucleotide - reduced → 2 L-Glutamate + Nicotinamide adenine dinucleotide  (cytosol)
   Genes: MPB_bin_000002_contig_000001_858
   Rhea 13753, 13754; KEGG R00093; MetaNetX MNXR100289

5. Glutamate synthase (NADPH), EC 1.4.1.13
   2-Oxoglutarate + L-Glutamine + H+ + Nicotinamide adenine dinucleotide phosphate - reduced → 2 L-Glutamate + Nicotinamide adenine dinucleotide phosphate  (cytosol)
   Genes: MPB_bin_000002_contig_000001_858
   Rhea 15501, 15502; KEGG R00114; MetaNetX MNXR100291

Genes: MPB_bin_000002_contig_000001_1605, MPB_bin_000002_contig_000001_1584, MPB_bin_000002_contig_000001_858, MPB_bin_000002_contig_000001_366

Subsystem: Glutamate metabolism